A KEGG organism pathway
Organism: Mannheimia haemolytica USDA-ARS-USMARC-185 (Prokaryotes > Bacteria > other Gammaproteobacteria > Mannheimia)
Genes are placed on KEGG's reference pathway by orthology. The organism may not use every step.
Only part of this genome's gene assignments is listed here. (part 1 of 2)

Reaction sequence 1:
1) Pyruvate <=> (S)-2-Acetolactate. (S)-2-Acetolactate + CO2 <=> 2 Pyruvate (R00226, EC 2.2.1.6). Catalysed by acetolactate synthase I/II/III large subunit: D648_12890, D648_5600; acetolactate synthase I/III small subunit: D648_12880; acetolactate synthase II small subunit: D648_5590.
2) (S)-2-Acetolactate <=> 3-Hydroxy-3-methyl-2-oxobutanoic acid (R05071, EC 1.1.1.86). Catalysed by ketol-acid reductoisomerase: D648_3850.
3) 3-Hydroxy-3-methyl-2-oxobutanoic acid <=> (R)-2,3-Dihydroxy-3-methylbutanoate. (R)-2,3-Dihydroxy-3-methylbutanoate + NADP+ <=> 3-Hydroxy-3-methyl-2-oxobutanoic acid + NADPH + H+ (R04440, EC 1.1.1.86). Catalysed by ketol-acid reductoisomerase: D648_3850.
* Alternative to steps 2-3: (S)-2-Acetolactate => (R)-2,3-Dihydroxy-3-methylbutanoate. (R)-2,3-Dihydroxy-3-methylbutanoate + NADP+ <=> (S)-2-Acetolactate + NADPH + H+ (R04439, EC 1.1.1.86). Catalysed by ketol-acid reductoisomerase: D648_3850.
4) (R)-2,3-Dihydroxy-3-methylbutanoate <=> 3-Methyl-2-oxobutanoic acid. (R)-2,3-Dihydroxy-3-methylbutanoate <=> 3-Methyl-2-oxobutanoic acid + H2O (R04441, EC 4.2.1.9). Catalysed by dihydroxy-acid dehydratase: D648_7520.
5) 3-Methyl-2-oxobutanoic acid <=> L-Valine. L-Valine + 2-Oxoglutarate <=> 3-Methyl-2-oxobutanoic acid + L-Glutamate (R01214, EC 2.6.1.42). Catalysed by branched-chain amino acid aminotransferase: D648_18830.
6) New starting compound: 2-Oxobutanoate <=> (S)-2-Aceto-2-hydroxybutanoate. Pyruvate + 2-Oxobutanoate <=> (S)-2-Aceto-2-hydroxybutanoate + CO2 (R08648, EC 2.2.1.6). Catalysed by acetolactate synthase I/II/III large subunit: D648_12890, D648_5600; acetolactate synthase I/III small subunit: D648_12880; acetolactate synthase II small subunit: D648_5590.
7) (S)-2-Aceto-2-hydroxybutanoate <=> (R)-3-Hydroxy-3-methyl-2-oxopentanoate (R05069, EC 1.1.1.86). Catalysed by ketol-acid reductoisomerase: D648_3850.
8) (R)-3-Hydroxy-3-methyl-2-oxopentanoate <=> (R)-2,3-Dihydroxy-3-methylpentanoate. (R)-2,3-Dihydroxy-3-methylpentanoate + NADP+ <=> (R)-3-Hydroxy-3-methyl-2-oxopentanoate + NADPH + H+ (R05068, EC 1.1.1.86). Catalysed by ketol-acid reductoisomerase: D648_3850.
9) (R)-2,3-Dihydroxy-3-methylpentanoate <=> (S)-3-Methyl-2-oxopentanoic acid. (R)-2,3-Dihydroxy-3-methylpentanoate <=> (S)-3-Methyl-2-oxopentanoic acid + H2O (R05070, EC 4.2.1.9). Catalysed by dihydroxy-acid dehydratase: D648_7520.
10) (S)-3-Methyl-2-oxopentanoic acid <=> L-Isoleucine. L-Isoleucine + 2-Oxoglutarate <=> (S)-3-Methyl-2-oxopentanoic acid + L-Glutamate (R02199, EC 2.6.1.42). Catalysed by branched-chain amino acid aminotransferase: D648_18830.

Reaction sequence 2:
1) 5-Phospho-alpha-D-ribose 1-diphosphate <=> 1-(5-Phospho-D-ribosyl)-ATP. 1-(5-Phospho-D-ribosyl)-ATP + Diphosphate <=> ATP + 5-Phospho-alpha-D-ribose 1-diphosphate (R01071, EC 2.4.2.17). Catalysed by ATP phosphoribosyltransferase: D648_3870.
2) 1-(5-Phospho-D-ribosyl)-ATP <=> Phosphoribosyl-AMP. 1-(5-Phospho-D-ribosyl)-ATP + H2O <=> Phosphoribosyl-AMP + Diphosphate (R04035, EC 3.6.1.31). Catalysed by phosphoribosyl-AMP cyclohydrolase / phosphoribosyl-ATP pyrophosphohydrolase: D648_21520.
3) Phosphoribosyl-AMP <=> 5-(5-Phospho-D-ribosylaminoformimino)-1-(5-phosphoribosyl)-imidazole-4-carboxamide. Phosphoribosyl-AMP + H2O <=> 5-(5-Phospho-D-ribosylaminoformimino)-1-(5-phosphoribosyl)-imidazole-4-carboxamide (R04037, EC 3.5.4.19). Catalysed by phosphoribosyl-AMP cyclohydrolase / phosphoribosyl-ATP pyrophosphohydrolase: D648_21520.
4) 5-(5-Phospho-D-ribosylaminoformimino)-1-(5-phosphoribosyl)-imidazole-4-carboxamide <=> N-(5'-Phospho-D-1'-ribulosylformimino)-5-amino-1-(5''-phospho-D-ribosyl)-4-imidazolecarboxamide (R04640, EC 5.3.1.16). Catalysed by phosphoribosylformimino-5-aminoimidazole carboxamide ribotide isomerase: hisA (D648_21550).
5) N-(5'-Phospho-D-1'-ribulosylformimino)-5-amino-1-(5''-phospho-D-ribosyl)-4-imidazolecarboxamide <=> D-erythro-1-(Imidazol-4-yl)glycerol 3-phosphate. N-(5'-Phospho-D-1'-ribulosylformimino)-5-amino-1-(5''-phospho-D-ribosyl)-4-imidazolecarboxamide + L-Glutamine <=> D-erythro-1-(Imidazol-4-yl)glycerol 3-phosphate + 1-(5'-Phosphoribosyl)-5-amino-4-imidazolecarboxamide + L-Glutamate (R04558, EC 4.3.2.10). Catalysed by imidazole glycerol-phosphate synthase subunit HisF: hisF (D648_21540); imidazole glycerol-phosphate synthase subunit HisH: hisH (D648_21570).
6) D-erythro-1-(Imidazol-4-yl)glycerol 3-phosphate <=> 3-(Imidazol-4-yl)-2-oxopropyl phosphate. D-erythro-1-(Imidazol-4-yl)glycerol 3-phosphate <=> 3-(Imidazol-4-yl)-2-oxopropyl phosphate + H2O (R03457, EC 4.2.1.19). Catalysed by imidazoleglycerol-phosphate dehydratase / histidinol-phosphatase: D648_21600.
7) 3-(Imidazol-4-yl)-2-oxopropyl phosphate <=> L-Histidinol phosphate. L-Histidinol phosphate + 2-Oxoglutarate <=> 3-(Imidazol-4-yl)-2-oxopropyl phosphate + L-Glutamate (R03243, EC 2.6.1.9). Catalysed by histidinol-phosphate aminotransferase: D648_11690, D648_21610.
8) L-Histidinol phosphate <=> L-Histidinol. L-Histidinol phosphate + H2O <=> L-Histidinol + Orthophosphate (R03013, EC 3.1.3.15). Catalysed by imidazoleglycerol-phosphate dehydratase / histidinol-phosphatase: D648_21600.
9) L-Histidinol <=> L-Histidinal. L-Histidinol + NAD+ <=> L-Histidinal + NADH + H+ (R03012, EC 1.1.1.23). Catalysed by histidinol dehydrogenase: hisD (D648_3880).
10) L-Histidinal <=> L-Histidine. L-Histidinal + H2O + NAD+ <=> L-Histidine + NADH + H+ (R01163, EC 1.1.1.23). Catalysed by histidinol dehydrogenase: hisD.

Reaction sequence 3:
1) L-Glutamate <=> L-Glutamyl-tRNA(Glu). tRNA(Glu) + L-Glutamate + ATP <=> L-Glutamyl-tRNA(Glu) + Diphosphate + AMP (R05578, EC 6.1.1.17). Catalysed by glutamyl-tRNA synthetase: D648_21270.
2) L-Glutamyl-tRNA(Glu) <=> (S)-4-Amino-5-oxopentanoate. L-Glutamyl-tRNA(Glu) + NADPH + H+ <=> (S)-4-Amino-5-oxopentanoate + tRNA(Glu) + NADP+ (R04109, EC 1.2.1.70). Catalysed by glutamyl-tRNA reductase: D648_8540.
3) (S)-4-Amino-5-oxopentanoate <=> 5-Aminolevulinate. 5-Aminolevulinate <=> (S)-4-Amino-5-oxopentanoate (R02272, EC 5.4.3.8). Catalysed by glutamate-1-semialdehyde 2,1-aminomutase: hemL (D648_23710).
4) 5-Aminolevulinate <=> Porphobilinogen. 2 5-Aminolevulinate <=> Porphobilinogen + 2 H2O (R00036, EC 4.2.1.24). Catalysed by porphobilinogen synthase: D648_22300.
5) Porphobilinogen <=> Hydroxymethylbilane. 4 Porphobilinogen + H2O <=> Hydroxymethylbilane + 4 Ammonia (R00084, EC 2.5.1.61). Catalysed by hydroxymethylbilane synthase: D648_17610.
6) Hydroxymethylbilane <=> Uroporphyrinogen III. Hydroxymethylbilane <=> Uroporphyrinogen III + H2O (R03165, EC 4.2.1.75). Catalysed by uroporphyrinogen-III synthase: D648_17600.
7) Uroporphyrinogen III <=> Coproporphyrinogen III. Uroporphyrinogen III <=> Coproporphyrinogen III + 4 CO2 (R03197, EC 4.1.1.37). Catalysed by uroporphyrinogen decarboxylase: D648_20960.
8) Coproporphyrinogen III <=> Protoporphyrinogen IX. Coproporphyrinogen III + 2 S-Adenosyl-L-methionine <=> Protoporphyrinogen IX + 2 CO2 + 2 L-Methionine + 2 5'-Deoxyadenosine (R06895, EC 1.3.98.3). Catalysed by oxygen-independent coproporphyrinogen III oxidase: hemN (D648_15930).
9) Protoporphyrinogen IX <=> Protoporphyrin. Protoporphyrinogen IX + 3 Quinone <=> Protoporphyrin + 3 Hydroquinone (R09489, EC 1.3.5.3). Catalysed by menaquinone-dependent protoporphyrinogen oxidase: D648_24830.
10) Protoporphyrin <=> Heme. Protoporphyrin + Fe2+ <=> Heme + 2 H+ (R00310, EC 4.98.1.1). Catalysed by protoporphyrin/coproporphyrin ferrochelatase: D648_4240.

Reaction sequence 4:
1) Chorismate <=> Isochorismate (R01717, EC 5.4.4.2). Catalysed by menaquinone-specific isochorismate synthase: D648_18210.
2) Isochorismate <=> 2-Succinyl-5-enolpyruvyl-6-hydroxy-3-cyclohexene-1-carboxylate. Isochorismate + 2-Oxoglutarate <=> 2-Succinyl-5-enolpyruvyl-6-hydroxy-3-cyclohexene-1-carboxylate + CO2 (R08165, EC 2.2.1.9). Catalysed by 2-succinyl-5-enolpyruvyl-6-hydroxy-3-cyclohexene-1-carboxylate synthase: D648_2930.
3) 2-Succinyl-5-enolpyruvyl-6-hydroxy-3-cyclohexene-1-carboxylate <=> (1R,6R)-6-Hydroxy-2-succinylcyclohexa-2,4-diene-1-carboxylate. 2-Succinyl-5-enolpyruvyl-6-hydroxy-3-cyclohexene-1-carboxylate <=> (1R,6R)-6-Hydroxy-2-succinylcyclohexa-2,4-diene-1-carboxylate + Pyruvate (R08166, EC 4.2.99.20). Catalysed by 2-succinyl-6-hydroxy-2,4-cyclohexadiene-1-carboxylate synthase: D648_2920.
4) (1R,6R)-6-Hydroxy-2-succinylcyclohexa-2,4-diene-1-carboxylate <=> 2-Succinylbenzoate. 2-Succinylbenzoate + H2O <=> (1R,6R)-6-Hydroxy-2-succinylcyclohexa-2,4-diene-1-carboxylate (R04031, EC 4.2.1.113). Catalysed by o-succinylbenzoate synthase: D648_7820.
5) 2-Succinylbenzoate <=> 2-Succinylbenzoyl-CoA. ATP + 2-Succinylbenzoate + CoA <=> AMP + Diphosphate + 2-Succinylbenzoyl-CoA (R04030, EC 6.2.1.26). Catalysed by o-succinylbenzoate---CoA ligase: D648_10450.
6) 2-Succinylbenzoyl-CoA <=> 1,4-Dihydroxy-2-naphthoyl-CoA. 2-Succinylbenzoyl-CoA <=> 1,4-Dihydroxy-2-naphthoyl-CoA + H2O (R07263, EC 4.1.3.36). Catalysed by naphthoate synthase: D648_22410.
7) 1,4-Dihydroxy-2-naphthoyl-CoA <=> 1,4-Dihydroxy-2-naphthoate. 1,4-Dihydroxy-2-naphthoyl-CoA + H2O <=> 1,4-Dihydroxy-2-naphthoate + CoA (R07262, EC 3.1.2.28). Catalysed by 1,4-dihydroxy-2-naphthoyl-CoA hydrolase: D648_24230.
8) 1,4-Dihydroxy-2-naphthoate + all-trans-Polyprenyl diphosphate <=> Demethylmenaquinol. all-trans-Polyprenyl diphosphate + 1,4-Dihydroxy-2-naphthoate <=> Demethylmenaquinol + Diphosphate + CO2 (R10757, EC 2.5.1.74). Catalysed by 1,4-dihydroxy-2-naphthoate polyprenyltransferase: D648_4450.
9) Demethylmenaquinol <=> Menaquinol. Demethylmenaquinol + S-Adenosyl-L-methionine <=> Menaquinol + S-Adenosyl-L-homocysteine (R09736, EC 2.1.1.163). Catalysed by demethylmenaquinone methyltransferase / 2-methoxy-6-polyprenyl-1,4-benzoquinol methylase: D648_22370.

Reaction sequence 5:
1) Chorismate <=> 4-Hydroxybenzoate. 4-Hydroxybenzoate + Pyruvate <=> Chorismate (R01302, EC 4.1.3.40). Catalysed by chorismate lyase: D648_25280.
2) 4-Hydroxybenzoate + all-trans-Polyprenyl diphosphate <=> 4-Hydroxy-3-polyprenylbenzoate. all-trans-Polyprenyl diphosphate + 4-Hydroxybenzoate <=> 4-Hydroxy-3-polyprenylbenzoate + Diphosphate (R05000, EC 2.5.1.39). Catalysed by 4-hydroxybenzoate polyprenyltransferase: ubiA (D648_15410).
3) 4-Hydroxy-3-polyprenylbenzoate <=> 2-Polyprenylphenol. 2-Polyprenylphenol + CO2 <=> 4-Hydroxy-3-polyprenylbenzoate (R04985, EC 4.1.1.98). Catalysed by 4-hydroxy-3-polyprenylbenzoate decarboxylase: D648_21050; flavin prenyltransferase: D648_12130.
4) 2-Polyprenylphenol <=> 2-Polyprenyl-6-hydroxyphenol. 2-Polyprenylphenol + NADPH + H+ + Oxygen <=> 2-Polyprenyl-6-hydroxyphenol + NADP+ + H2O (R08768, EC 1.14.13.240). Catalysed by 2-polyprenylphenol 6-hydroxylase: D648_19570.
5) 2-Polyprenyl-6-hydroxyphenol <=> 2-Polyprenyl-6-methoxyphenol. 2-Polyprenyl-6-hydroxyphenol + S-Adenosyl-L-methionine <=> 2-Polyprenyl-6-methoxyphenol + S-Adenosyl-L-homocysteine (R08769, EC 2.1.1.222). Catalysed by 2-polyprenyl-6-hydroxyphenyl methylase / 3-demethylubiquinone-9 3-methyltransferase: D648_6910.
6) 2-Polyprenyl-6-methoxyphenol <=> 2-Methoxy-6-all-trans-polyprenyl-1,4-benzoquinol. 2-Polyprenyl-6-methoxyphenol + Oxygen <=> 2-Methoxy-6-all-trans-polyprenyl-1,4-benzoquinol + H2O (R12658, EC 1.14.13.-). Catalysed by 2-octaprenyl-6-methoxyphenol hydroxylase: D648_7330.
7) 2-Methoxy-6-all-trans-polyprenyl-1,4-benzoquinol <=> 5-Methoxy-2-methyl-3-(all-trans-polyprenyl)benzene-1,4-diol. S-Adenosyl-L-methionine + 2-Methoxy-6-all-trans-polyprenyl-1,4-benzoquinol <=> S-Adenosyl-L-homocysteine + 5-Methoxy-2-methyl-3-(all-trans-polyprenyl)benzene-1,4-diol (R09737, EC 2.1.1.201). Catalysed by demethylmenaquinone methyltransferase / 2-methoxy-6-polyprenyl-1,4-benzoquinol methylase: D648_22370.
8) 5-Methoxy-2-methyl-3-(all-trans-polyprenyl)benzene-1,4-diol <=> 3-Demethylubiquinol. 5-Methoxy-2-methyl-3-(all-trans-polyprenyl)benzene-1,4-diol + Reduced acceptor + Oxygen <=> 3-Demethylubiquinol + Acceptor + H2O (R12067, EC 1.14.99.60). Catalysed by 3-demethoxyubiquinol 3-hydroxylase: ubiF (D648_2710).
9) 3-Demethylubiquinol <=> Ubiquinol. S-Adenosyl-L-methionine + 3-Demethylubiquinol <=> S-Adenosyl-L-homocysteine + Ubiquinol (R12657, EC 2.1.1.64). Catalysed by 2-polyprenyl-6-hydroxyphenyl methylase / 3-demethylubiquinone-9 3-methyltransferase: D648_6910.

Reaction sequence 6:
1) Phosphoenolpyruvate + D-Erythrose 4-phosphate <=> 2-Dehydro-3-deoxy-D-arabino-heptonate 7-phosphate. Phosphoenolpyruvate + D-Erythrose 4-phosphate + H2O <=> 2-Dehydro-3-deoxy-D-arabino-heptonate 7-phosphate + Orthophosphate (R01826, EC 2.5.1.54). Catalysed by 3-deoxy-7-phosphoheptulonate synthase: D648_12730, D648_18900.
2) 2-Dehydro-3-deoxy-D-arabino-heptonate 7-phosphate <=> 3-Dehydroquinate. 2-Dehydro-3-deoxy-D-arabino-heptonate 7-phosphate <=> 3-Dehydroquinate + Orthophosphate (R03083, EC 4.2.3.4). Catalysed by 3-dehydroquinate synthase: D648_18590.
3) 3-Dehydroquinate <=> 3-Dehydroshikimate. 3-Dehydroquinate <=> 3-Dehydroshikimate + H2O (R03084, EC 4.2.1.10). Catalysed by 3-dehydroquinate dehydratase II: aroQ (D648_2650).
4) 3-Dehydroshikimate <=> Shikimate. Shikimate + NADP+ <=> 3-Dehydroshikimate + NADPH + H+ (R02413, EC 1.1.1.25). Catalysed by shikimate dehydrogenase: D648_20190.
5) Shikimate <=> Shikimate 3-phosphate. ATP + Shikimate <=> ADP + Shikimate 3-phosphate (R02412, EC 2.7.1.71). Catalysed by shikimate kinase: D648_18600.
6) Shikimate 3-phosphate <=> 5-O-(1-Carboxyvinyl)-3-phosphoshikimate. Phosphoenolpyruvate + Shikimate 3-phosphate <=> Orthophosphate + 5-O-(1-Carboxyvinyl)-3-phosphoshikimate (R03460, EC 2.5.1.19). Catalysed by 3-phosphoshikimate 1-carboxyvinyltransferase: aroA (D648_11700).
7) 5-O-(1-Carboxyvinyl)-3-phosphoshikimate <=> Chorismate. 5-O-(1-Carboxyvinyl)-3-phosphoshikimate <=> Chorismate + Orthophosphate (R01714, EC 4.2.3.5). Catalysed by chorismate synthase: D648_10430.

Reaction sequence 7:
1) Chorismate <=> Anthranilate. Chorismate + Ammonia <=> Anthranilate + Pyruvate + H2O (R00985, EC 4.1.3.27). Catalysed by anthranilate synthase component I: D648_6330; anthranilate synthase component II: D648_6320. Alternatively: Chorismate + L-Glutamine <=> Anthranilate + Pyruvate + L-Glutamate (R00986, EC 4.1.3.27). Catalysed by anthranilate synthase component I: D648_6330; anthranilate synthase component II: D648_6320.
2) Anthranilate <=> N-(5-Phospho-D-ribosyl)anthranilate. N-(5-Phospho-D-ribosyl)anthranilate + Diphosphate <=> Anthranilate + 5-Phospho-alpha-D-ribose 1-diphosphate (R01073, EC 2.4.2.18). Catalysed by anthranilate phosphoribosyltransferase: trpD (D648_6300).
3) N-(5-Phospho-D-ribosyl)anthranilate <=> 1-(2-Carboxyphenylamino)-1-deoxy-D-ribulose 5-phosphate (R03509, EC 5.3.1.24). Catalysed by indole-3-glycerol phosphate synthase / phosphoribosylanthranilate isomerase: D648_10000.
4) 1-(2-Carboxyphenylamino)-1-deoxy-D-ribulose 5-phosphate <=> Indoleglycerol phosphate. 1-(2-Carboxyphenylamino)-1-deoxy-D-ribulose 5-phosphate <=> Indoleglycerol phosphate + CO2 + H2O (R03508, EC 4.1.1.48). Catalysed by indole-3-glycerol phosphate synthase / phosphoribosylanthranilate isomerase: D648_10000.
5) Indoleglycerol phosphate <=> L-Tryptophan. L-Serine + Indoleglycerol phosphate <=> L-Tryptophan + D-Glyceraldehyde 3-phosphate + H2O (R02722, EC 4.2.1.20). Catalysed by tryptophan synthase alpha chain: D648_15100; tryptophan synthase beta chain: trpB (D648_15110).

Reaction sequence 8:
1) L-Aspartate <=> 4-Phospho-L-aspartate. ATP + L-Aspartate <=> ADP + 4-Phospho-L-aspartate (R00480, EC 2.7.2.4). Catalysed by aspartate kinase: D648_13650; bifunctional aspartokinase / homoserine dehydrogenase 1: D648_18380.
2) 4-Phospho-L-aspartate <=> L-Aspartate 4-semialdehyde. L-Aspartate 4-semialdehyde + Orthophosphate + NADP+ <=> 4-Phospho-L-aspartate + NADPH + H+ (R02291, EC 1.2.1.11). Catalysed by aspartate-semialdehyde dehydrogenase: asd (D648_10350).
3) L-Aspartate 4-semialdehyde <=> L-Homoserine. L-Homoserine + NAD+ <=> L-Aspartate 4-semialdehyde + NADH + H+ (R01773, EC 1.1.1.3). Catalysed by bifunctional aspartokinase / homoserine dehydrogenase 1: D648_18380. Alternatively: L-Homoserine + NADP+ <=> L-Aspartate 4-semialdehyde + NADPH + H+ (R01775, EC 1.1.1.3). Catalysed by bifunctional aspartokinase / homoserine dehydrogenase 1: D648_18380.
4) L-Homoserine <=> O-Phospho-L-homoserine. ATP + L-Homoserine <=> ADP + O-Phospho-L-homoserine (R01771, EC 2.7.1.39). Catalysed by homoserine kinase: D648_18390.
5) O-Phospho-L-homoserine <=> L-Threonine. O-Phospho-L-homoserine + H2O <=> L-Threonine + Orthophosphate (R01466, EC 4.2.3.1). Catalysed by threonine synthase: D648_3790.

Reaction sequence 9:
1) 3-Methyl-2-oxobutanoic acid + Acetyl-CoA <=> alpha-Isopropylmalate. alpha-Isopropylmalate + CoA <=> Acetyl-CoA + 3-Methyl-2-oxobutanoic acid + H2O (R01213, EC 2.3.3.13). Catalysed by 2-isopropylmalate synthase: D648_8420.
2) alpha-Isopropylmalate <=> (2R,3S)-3-Isopropylmalate. alpha-Isopropylmalate <=> 2-Isopropylmaleate + H2O (R03968, EC 4.2.1.33). Catalysed by 3-isopropylmalate/(R)-2-methylmalate dehydratase large subunit: leuC (D648_5250); 3-isopropylmalate/(R)-2-methylmalate dehydratase small subunit: leuD (D648_5240). Then: (2R,3S)-3-Isopropylmalate <=> 2-Isopropylmaleate + H2O (R04001, EC 4.2.1.33). Catalysed by 3-isopropylmalate/(R)-2-methylmalate dehydratase large subunit: leuC; 3-isopropylmalate/(R)-2-methylmalate dehydratase small subunit: leuD.
3) (2R,3S)-3-Isopropylmalate => 4-Methyl-2-oxopentanoate. (2R,3S)-3-Isopropylmalate + NAD+ <=> (2S)-2-Isopropyl-3-oxosuccinate + NADH + H+ (R04426, EC 1.1.1.85). Catalysed by 3-isopropylmalate dehydrogenase: leuB (D648_14630). Then: 4-Methyl-2-oxopentanoate + CO2 <=> (2S)-2-Isopropyl-3-oxosuccinate (R01652). Non-enzymatic.

Reaction sequence 10:
1) L-Serine <=> O-Acetyl-L-serine. L-Serine + Acetyl-CoA <=> O-Acetyl-L-serine + CoA (R00586, EC 2.3.1.30). Catalysed by serine O-acetyltransferase: D648_21830.
2) O-Acetyl-L-serine + Hydrogen sulfide <=> L-Cysteine. O-Acetyl-L-serine + Hydrogen sulfide <=> L-Cysteine + Acetate (R00897, EC 2.5.1.47). Catalysed by cysteine synthase: cysK (D648_17790).

Reaction sequence 11 (genes listed for only part of it):
1) GTP <=> 2,5-Diamino-6-(5-phospho-D-ribosylamino)pyrimidin-4(3H)-one. GTP + 4 H2O <=> Formate + 2,5-Diamino-6-(5-phospho-D-ribosylamino)pyrimidin-4(3H)-one + 2 Orthophosphate (R00425, EC 3.5.4.25). Catalysed by 3,4-dihydroxy 2-butanone 4-phosphate synthase / GTP cyclohydrolase II: D648_8120.
2) 2,5-Diamino-6-(5-phospho-D-ribosylamino)pyrimidin-4(3H)-one <=> 5-Amino-6-(5'-phosphoribosylamino)uracil. 2,5-Diamino-6-(5-phospho-D-ribosylamino)pyrimidin-4(3H)-one + H2O <=> 5-Amino-6-(5'-phosphoribosylamino)uracil + Ammonia (R03459, EC 3.5.4.26). Catalysed by diaminohydroxyphosphoribosylaminopyrimidine deaminase / 5-amino-6-(5-phosphoribosylamino)uracil reductase: ribD (D648_8100).
3) 5-Amino-6-(5'-phosphoribosylamino)uracil <=> 5-Amino-6-(5'-phospho-D-ribitylamino)uracil. 5-Amino-6-(5'-phospho-D-ribitylamino)uracil + NADP+ <=> 5-Amino-6-(5'-phosphoribosylamino)uracil + NADPH + H+ (R03458, EC 1.1.1.193). Catalysed by diaminohydroxyphosphoribosylaminopyrimidine deaminase / 5-amino-6-(5-phosphoribosylamino)uracil reductase: ribD.
4) 5-Amino-6-(5'-phospho-D-ribitylamino)uracil <=> 5-Amino-6-(1-D-ribitylamino)uracil. Reaction R07280.
5) New starting compound: D-Ribulose 5-phosphate <=> L-3,4-Dihydroxybutan-2-one 4-phosphate. D-Ribulose 5-phosphate <=> L-3,4-Dihydroxybutan-2-one 4-phosphate + Formate (R07281, EC 4.1.99.12). Catalysed by 3,4-dihydroxy 2-butanone 4-phosphate synthase / GTP cyclohydrolase II: D648_8120.
6) 5-Amino-6-(1-D-ribitylamino)uracil + L-3,4-Dihydroxybutan-2-one 4-phosphate <=> 6,7-Dimethyl-8-(D-ribityl)lumazine. 5-Amino-6-(1-D-ribitylamino)uracil + L-3,4-Dihydroxybutan-2-one 4-phosphate <=> 6,7-Dimethyl-8-(D-ribityl)lumazine + 2 H2O + Orthophosphate (R04457, EC 2.5.1.78). Catalysed by 6,7-dimethyl-8-ribityllumazine synthase: D648_8130.
7) 6,7-Dimethyl-8-(D-ribityl)lumazine <=> Riboflavin. 2 6,7-Dimethyl-8-(D-ribityl)lumazine <=> Riboflavin + 5-Amino-6-(1-D-ribitylamino)uracil (R00066, EC 2.5.1.9). Catalysed by riboflavin synthase: D648_8110.
8) Riboflavin <=> FMN. ATP + Riboflavin <=> ADP + FMN (R00549, EC 2.7.1.26). Catalysed by riboflavin kinase / FMN adenylyltransferase: ribF (D648_4590).
9) FMN <=> FAD. ATP + FMN <=> Diphosphate + FAD (R00161, EC 2.7.7.2). Catalysed by riboflavin kinase / FMN adenylyltransferase: ribF.

Reaction sequence 12 (genes listed for only part of it):
1) D-Glyceraldehyde 3-phosphate + Pyruvate <=> 1-Deoxy-D-xylulose 5-phosphate. Pyruvate + D-Glyceraldehyde 3-phosphate <=> 1-Deoxy-D-xylulose 5-phosphate + CO2 (R05636, EC 2.2.1.7). Catalysed by 1-deoxy-D-xylulose-5-phosphate synthase: D648_19940.
2) 1-Deoxy-D-xylulose 5-phosphate <=> 2-C-Methyl-D-erythritol 4-phosphate. 2-C-Methyl-D-erythritol 4-phosphate + NADP+ <=> 1-Deoxy-D-xylulose 5-phosphate + NADPH + H+ (R05688, EC 1.1.1.267). Catalysed by 1-deoxy-D-xylulose-5-phosphate reductoisomerase: D648_8560.
3) 2-C-Methyl-D-erythritol 4-phosphate <=> 4-(Cytidine 5'-diphospho)-2-C-methyl-D-erythritol. 2-C-Methyl-D-erythritol 4-phosphate + CTP <=> 4-(Cytidine 5'-diphospho)-2-C-methyl-D-erythritol + Diphosphate (R05633, EC 2.7.7.60). Catalysed by 2-C-methyl-D-erythritol 4-phosphate cytidylyltransferase: D648_10140.
4) 4-(Cytidine 5'-diphospho)-2-C-methyl-D-erythritol <=> 2-Phospho-4-(cytidine 5'-diphospho)-2-C-methyl-D-erythritol. 4-(Cytidine 5'-diphospho)-2-C-methyl-D-erythritol + ATP <=> 2-Phospho-4-(cytidine 5'-diphospho)-2-C-methyl-D-erythritol + ADP (R05634, EC 2.7.1.148). Catalysed by 4-diphosphocytidyl-2-C-methyl-D-erythritol kinase: D648_11550.
5) 2-Phospho-4-(cytidine 5'-diphospho)-2-C-methyl-D-erythritol <=> 2-C-Methyl-D-erythritol 2,4-cyclodiphosphate. 2-Phospho-4-(cytidine 5'-diphospho)-2-C-methyl-D-erythritol <=> 2-C-Methyl-D-erythritol 2,4-cyclodiphosphate + CMP (R05637, EC 4.6.1.12). Catalysed by 2-C-methyl-D-erythritol 2,4-cyclodiphosphate synthase: D648_10150.
6) 2-C-Methyl-D-erythritol 2,4-cyclodiphosphate <=> 1-Hydroxy-2-methyl-2-butenyl 4-diphosphate. 2-C-Methyl-D-erythritol 2,4-cyclodiphosphate + 2 Reduced ferredoxin <=> 1-Hydroxy-2-methyl-2-butenyl 4-diphosphate + H2O + 2 Oxidized ferredoxin (R08689, EC 1.17.7.1). Catalysed by (E)-4-hydroxy-3-methylbut-2-enyl-diphosphate synthase: D648_20440. Alternatively: 1-Hydroxy-2-methyl-2-butenyl 4-diphosphate + H2O + Oxidized flavodoxin <=> 2-C-Methyl-D-erythritol 2,4-cyclodiphosphate + Reduced flavodoxin (R10859, EC 1.17.7.3). Catalysed by (E)-4-hydroxy-3-methylbut-2-enyl-diphosphate synthase: D648_20440.
7) 1-Hydroxy-2-methyl-2-butenyl 4-diphosphate <=> Isopentenyl diphosphate. 1-Hydroxy-2-methyl-2-butenyl 4-diphosphate + 2 Reduced ferredoxin + 2 H+ <=> Isopentenyl diphosphate + 2 Oxidized ferredoxin + H2O (R05884, EC 1.17.7.4). Catalysed by 4-hydroxy-3-methylbut-2-en-1-yl diphosphate reductase: D648_1940.
8) Isopentenyl diphosphate <=> Dimethylallyl diphosphate. Reaction R01123.

Reaction sequence 13 (genes listed for only part of it):
1) L-Aspartate <=> 4-Phospho-L-aspartate. Reaction R00480 (D648_13650, D648_18380), as in step 1 of reaction sequence 8.
2) 4-Phospho-L-aspartate <=> L-Aspartate 4-semialdehyde. Reaction R02291 (asd), as in step 2 of reaction sequence 8.
3) L-Aspartate 4-semialdehyde <=> (2S,4S)-4-Hydroxy-2,3,4,5-tetrahydrodipicolinate. L-Aspartate 4-semialdehyde + Pyruvate <=> (2S,4S)-4-Hydroxy-2,3,4,5-tetrahydrodipicolinate + H2O (R10147, EC 4.3.3.7). Catalysed by 4-hydroxy-tetrahydrodipicolinate synthase: D648_7710.
4) (2S,4S)-4-Hydroxy-2,3,4,5-tetrahydrodipicolinate <=> 2,3,4,5-Tetrahydrodipicolinate. 2,3,4,5-Tetrahydrodipicolinate + NAD+ + H2O <=> (2S,4S)-4-Hydroxy-2,3,4,5-tetrahydrodipicolinate + NADH + H+ (R04198, EC 1.17.1.8). Catalysed by 4-hydroxy-tetrahydrodipicolinate reductase: D648_13070. Alternatively: 2,3,4,5-Tetrahydrodipicolinate + NADP+ + H2O <=> (2S,4S)-4-Hydroxy-2,3,4,5-tetrahydrodipicolinate + NADPH + H+ (R04199, EC 1.17.1.8). Catalysed by 4-hydroxy-tetrahydrodipicolinate reductase: D648_13070.
5) 2,3,4,5-Tetrahydrodipicolinate <=> LL-2,6-Diaminoheptanedioate. Reaction R07613.
6) LL-2,6-Diaminoheptanedioate <=> meso-2,6-Diaminoheptanedioate (R02735, EC 5.1.1.7). Catalysed by diaminopimelate epimerase: D648_1430.
7) meso-2,6-Diaminoheptanedioate <=> L-Lysine. meso-2,6-Diaminoheptanedioate <=> L-Lysine + CO2 (R00451, EC 4.1.1.20). Catalysed by diaminopimelate decarboxylase: lysA (D648_24630).

Reaction sequence 14 (genes listed for only part of it):
1) Ammonia <=> L-Glutamine. ATP + L-Glutamate + Ammonia <=> ADP + Orthophosphate + L-Glutamine (R00253, EC 6.3.1.2). Catalysed by glutamine synthetase: glnA (D648_23640).
2) L-Glutamine <=> Carbamoyl phosphate. 2 ATP + L-Glutamine + HCO3- + H2O <=> 2 ADP + Orthophosphate + L-Glutamate + Carbamoyl phosphate (R00575, EC 6.3.5.5). Catalysed by carbamoyl-phosphate synthase large subunit: carB (D648_410); carbamoyl-phosphate synthase small subunit: D648_420.
3) Carbamoyl phosphate <=> L-Citrulline. Carbamoyl phosphate + L-Ornithine <=> Orthophosphate + L-Citrulline (R01398, EC 2.1.3.3). Catalysed by ornithine carbamoyltransferase: D648_22460.
4) L-Citrulline <=> N-(L-Arginino)succinate. ATP + L-Citrulline + L-Aspartate <=> AMP + Diphosphate + N-(L-Arginino)succinate (R01954, EC 6.3.4.5). Catalysed by argininosuccinate synthase: D648_10720.
5) N-(L-Arginino)succinate <=> L-Arginine. N-(L-Arginino)succinate <=> Fumarate + L-Arginine (R01086, EC 4.3.2.1). Catalysed by argininosuccinate lyase: D648_20460.
6) L-Arginine <=> CO2 + Ammonia. Reaction R13308.

Reaction sequence 15 (genes listed for only part of it):
1) Acetyl-CoA + Oxaloacetate <=> Citrate. Citrate + CoA <=> Acetyl-CoA + H2O + Oxaloacetate (R00351, EC 2.3.3.1). Catalysed by citrate synthase: gltA (D648_13170).
2) Citrate <=> cis-Aconitate. Citrate <=> cis-Aconitate + H2O (R01325, EC 4.2.1.3). Catalysed by aconitate hydratase 2 / 2-methylisocitrate dehydratase: acnB (D648_13150).
3) cis-Aconitate <=> Isocitrate. Isocitrate <=> cis-Aconitate + H2O (R01900, EC 4.2.1.3). Catalysed by aconitate hydratase 2 / 2-methylisocitrate dehydratase: acnB.
4) Isocitrate <=> Glyoxylate. Reaction R00479.
5) Acetyl-CoA + Glyoxylate => (S)-Malate. Reaction R00472 or R00473 then R10612.
6) (S)-Malate <=> Oxaloacetate. (S)-Malate + NAD+ <=> Oxaloacetate + NADH + H+ (R00342, EC 1.1.1.37). Catalysed by malate dehydrogenase: D648_20230.

Reaction sequence 16:
1) Chorismate <=> Prephenate (R01715, EC 5.4.99.5). Catalysed by chorismate mutase / prephenate dehydratase: D648_5950; chorismate mutase / prephenate dehydrogenase: D648_18890.
2) Prephenate <=> Phenylpyruvate. Prephenate <=> Phenylpyruvate + H2O + CO2 (R01373, EC 4.2.1.51). Catalysed by chorismate mutase / prephenate dehydratase: D648_5950.
3) Phenylpyruvate <=> L-Phenylalanine. L-Phenylalanine + 2-Oxoglutarate <=> Phenylpyruvate + L-Glutamate (R00694, EC 2.6.1.1, 2.6.1.9). Catalysed by aspartate aminotransferase: D648_13330; histidinol-phosphate aminotransferase: D648_11690, D648_21610.

Reaction sequence 17 (genes listed for only part of it):
1) D-Glucose 1-phosphate <=> ADP-glucose. ATP + D-Glucose 1-phosphate <=> Diphosphate + ADP-glucose (R00948, EC 2.7.7.27). Catalysed by glucose-1-phosphate adenylyltransferase: glgC (D648_10270).
2) ADP-glucose <=> Amylose. ADP-glucose + Amylose <=> ADP + Amylose (R02421, EC 2.4.1.21). Catalysed by starch synthase: D648_10280.
3) Amylose <=> Starch (R02110, EC 2.4.1.18). Catalysed by 1,4-alpha-glucan branching enzyme: D648_10250.
4) Starch <=> Maltodextrin. Reaction R11261.
5) Maltodextrin <=> 1-alpha-D-[(1->4)-alpha-D-Glucosyl](n-1)-alpha-D-glucopyranoside. Reaction R01824.
6) 1-alpha-D-[(1->4)-alpha-D-Glucosyl](n-1)-alpha-D-glucopyranoside <=> alpha,alpha-Trehalose. Reaction R11256.

Reaction sequence 18 (genes listed for only part of it):
1) Dimethylallyl diphosphate + Isopentenyl diphosphate <=> Geranyl diphosphate. Dimethylallyl diphosphate + Isopentenyl diphosphate <=> Diphosphate + Geranyl diphosphate (R01658, EC 2.5.1.1). Catalysed by farnesyl diphosphate synthase: D648_10610.
2) Geranyl diphosphate + Isopentenyl diphosphate <=> trans,trans-Farnesyl diphosphate. Geranyl diphosphate + Isopentenyl diphosphate <=> Diphosphate + trans,trans-Farnesyl diphosphate (R02003, EC 2.5.1.10). Catalysed by farnesyl diphosphate synthase: D648_10610.
3) trans,trans-Farnesyl diphosphate + Isopentenyl diphosphate <=> Geranylgeranyl diphosphate. Reaction R02061.

Further reactions:
* trans-Anhydromevalonate 5-phosphate <=> Isopentenyl phosphate. trans-Anhydromevalonate 5-phosphate <=> Isopentenyl phosphate + CO2 (R12895, EC 4.1.1.126). Catalysed by flavin prenyltransferase: D648_12130.
* 2-Phosphoglycolate <=> Glycolate. 2-Phosphoglycolate + H2O <=> Glycolate + Orthophosphate (R01334, EC 3.1.3.18). Catalysed by phosphoglycolate phosphatase: D648_23120.
* Hydrogen peroxide <=> Oxygen. 2 Hydrogen peroxide <=> Oxygen + 2 H2O (R00009, EC 1.11.1.6). Catalysed by catalase: D648_22800.
* Glycine <=> L-Serine. 5,10-Methylenetetrahydrofolate + Glycine + H2O <=> Tetrahydrofolate + L-Serine (R00945, EC 2.1.2.1). Catalysed by glycine hydroxymethyltransferase: glyA (D648_19870).
* Hydroxypyruvate <=> D-Glycerate. D-Glycerate + NAD+ <=> Hydroxypyruvate + NADH + H+ (R01388, EC 1.1.1.29). Catalysed by glycerate dehydrogenase: D648_20040.
* Glycine <=> Ammonia. Glycine + Tetrahydrofolate + NAD+ <=> 5,10-Methylenetetrahydrofolate + Ammonia + CO2 + NADH + H+ (R01221, EC 1.4.1.27). Catalysed by dihydrolipoyl dehydrogenase: lpdA (D648_11600).
* D-Mannose 6-phosphate <=> D-Mannose 1-phosphate (R01818, EC 5.4.2.8). Catalysed by phosphomannomutase: D648_25400.
* Uroporphyrinogen III <=> Precorrin 2. 2 S-Adenosyl-L-methionine + Uroporphyrinogen III <=> 2 S-Adenosyl-L-homocysteine + Precorrin 2 (R03194, EC 2.1.1.107). Catalysed by uroporphyrin-III C-methyltransferase: D648_17590.
* Indoleglycerol phosphate <=> Indole. Indoleglycerol phosphate <=> Indole + D-Glyceraldehyde 3-phosphate (R02340, EC 4.2.1.20). Catalysed by tryptophan synthase alpha chain: D648_15100; tryptophan synthase beta chain: trpB.
* L-Methionine <=> S-Adenosyl-L-methionine. Orthophosphate + Diphosphate + S-Adenosyl-L-methionine <=> ATP + L-Methionine + H2O (R00177, EC 2.5.1.6). Catalysed by S-adenosylmethionine synthetase: metK (D648_7040).

This pathway is Biosynthesis of secondary metabolites - Mannheimia haemolytica USDA-ARS-USMARC-185.
KEGG pathway mht01110
Class: Pathway map
